Threonine and Lysine Metabolism in an organism or community that the file does not name
Subsystem of LLm1 (Chrats-Melkonian/mi_cheese), a genome-scale metabolic model of an organism or community that the file does not name. It holds 13 reactions and 11 genes.
The model file names no subsystems; reactions are grouped by the subsystem or pathway that their identifiers have in BiGG, VMH, KEGG or MetaCyc, so a group may be only a fragment of its pathway.

1. Aspartate kinase (ASPK), EC 2.7.2.4
   L-Aspartate + ATP ⇌ 4-Phospho-L-aspartate + ADP  (cytosol)
   Genes: CHCC10675_ID_18_83

2. Aspartate-semialdehyde dehydrogenase (ASAD), EC 1.2.1.11
   L-Aspartate 4-semialdehyde + Nicotinamide adenine dinucleotide phosphate + Phosphate ⇌ 4-Phospho-L-aspartate + H+ + Nicotinamide adenine dinucleotide phosphate - reduced  (cytosol)
   Genes: CHCC10675_ID_29_34

3. L-allo-threonine dehydrogenase (ATHRDHr), EC 1.1.1.381
   L-Allo-threonine + Nicotinamide adenine dinucleotide phosphate ⇌ L-2-Amino-3-oxobutanoate + H+ + Nicotinamide adenine dinucleotide phosphate - reduced  (cytosol)
   Genes: CHCC10675_ID_11_47 or CHCC10675_ID_48_14

4. Homoserine dehydrogenase (NADPH) (HSDy), EC 1.1.1.3
   L-Homoserine + Nicotinamide adenine dinucleotide phosphate ⇌ L-Aspartate 4-semialdehyde + H+ + Nicotinamide adenine dinucleotide phosphate - reduced  (cytosol)
   Genes: CHCC10675_ID_35_12

5. Dihydrodipicolinate synthase (DHDPS)
   L-Aspartate 4-semialdehyde + Pyruvate → 2,3-Dihydrodipicolinate + H+ + 2 H2O  (cytosol)
   Genes: CHCC10675_ID_29_32

6. Dihydrodipicolinate reductase (NADPH) (DHDPRy), EC 1.3.1.26
   2,3-Dihydrodipicolinate + H+ + Nicotinamide adenine dinucleotide phosphate - reduced → Nicotinamide adenine dinucleotide phosphate + 2,3,4,5-Tetrahydrodipicolinate  (cytosol)
   Genes: CHCC10675_ID_48_41

7. Tetrahydrodipicolinate succinylase (THDPS), EC 2.3.1.117
   H2O + Succinyl-CoA + 2,3,4,5-Tetrahydrodipicolinate → Coenzyme A + N-Succinyl-2-L-amino-6-oxoheptanedioate  (cytosol)

8. Succinyldiaminopimelate transaminase (SDPTA), EC 2.6.1.17
   2-Oxoglutarate + N-Succinyl-LL-2,6-diaminoheptanedioate ⇌ L-Glutamate + N-Succinyl-2-L-amino-6-oxoheptanedioate  (cytosol)

9. Homoserine kinase (HSK), EC 2.7.1.39
   ATP + L-Homoserine → ADP + H+ + O-Phospho-L-homoserine  (cytosol)
   Genes: CHCC10675_ID_35_11

10. Threonine synthase (THRS), EC 4.2.3.1
   H2O + O-Phospho-L-homoserine → Phosphate + L-Threonine  (cytosol)
   Genes: CHCC10675_ID_38_39

11. Succinyl-diaminopimelate desuccinylase (SDPDS), EC 3.5.1.18
   H2O + N-Succinyl-LL-2,6-diaminoheptanedioate → LL-2,6-Diaminoheptanedioate + Succinate  (cytosol)
   Genes: CHCC10675_ID_40_8

12. Diaminopimelate epimerase (DAPE), EC 5.1.1.7
   LL-2,6-Diaminoheptanedioate ⇌ Meso-2,6-Diaminoheptanedioate  (cytosol)

13. Diaminopimelate decarboxylase (DAPDC), EC 4.1.1.20
   Meso-2,6-Diaminoheptanedioate + H+ → CO2 + L-Lysine  (cytosol)
   Genes: CHCC10675_ID_45_32

Genes: CHCC10675_ID_29_34, CHCC10675_ID_18_83, CHCC10675_ID_11_47, CHCC10675_ID_48_14, CHCC10675_ID_45_32, CHCC10675_ID_48_41, CHCC10675_ID_29_32, CHCC10675_ID_35_12, CHCC10675_ID_35_11, CHCC10675_ID_40_8, CHCC10675_ID_38_39